Pathway: Selenocompound metabolism - Mycobacterium tuberculosis variant bovis BCG Pasteur 1173P2
KEGG pathway mbb00450
Organism: Mycobacterium tuberculosis variant bovis BCG Pasteur 1173P2 (Prokaryotes > Bacteria > Actinomycetota > Mycobacterium)
Projected from a reference pathway through KEGG orthologs, so not all of it need apply to this organism.
Class: Metabolism > Metabolism of other amino acids

[Reactions]
L-Selenocysteine => L-Alanine + Hydrogen selenide. L-Selenocysteine + Reduced acceptor <=> Hydrogen selenide + L-Alanine + Acceptor (R03599, EC 4.4.1.16). Catalysed by cysteine desulfurase / selenocysteine lyase: csd (BCG_1525).
Selenate => Adenylyl selenate. ATP + Selenate <=> Diphosphate + Adenylyl selenate (R04929, EC 2.7.7.4). Catalysed by bifunctional enzyme CysN/CysC: cysN (BCG_1345); sulfate adenylyltransferase subunit 2: cysD (BCG_1344).
L-Selenocysteine => L-Selenocystathionine. O-Phosphorylhomoserine + L-Selenocysteine <=> L-Selenocystathionine + Orthophosphate (R04944, EC 2.5.1.48). Catalysed by cystathionine gamma-synthase: metB (BCG_1137).
L-Selenocystathionine => Selenohomocysteine. L-Selenocystathionine + H2O <=> Selenohomocysteine + Ammonia + Pyruvate (R04941, EC 4.4.1.13). Catalysed by cysteine-S-conjugate beta-lyase: BCG_0106, BCG_2310.
Selenohomocysteine => L-Selenomethionine. Selenohomocysteine + 5-Methyltetrahydropteroyltri-L-glutamate <=> L-Selenomethionine + Tetrahydropteroyltri-L-glutamate (R09365, EC 2.1.1.13, 2.1.1.14). Catalysed by 5-methyltetrahydrofolate--homocysteine methyltransferase: metH (BCG_2141c); 5-methyltetrahydropteroyltriglutamate--homocysteine methyltransferase: metE (BCG_1194c).
L-Selenomethionine => Selenomethionyl-tRNA(Met). ATP + L-Selenomethionine + tRNA(Met) <=> AMP + Diphosphate + Selenomethionyl-tRNA(Met) (R04773, EC 6.1.1.10). Catalysed by methionyl-tRNA synthetase: metS (BCG_1064c).
L-Selenocysteine => L-Selenocystathionine. O-Succinyl-L-homoserine + L-Selenocysteine <=> L-Selenocystathionine + Succinate (R04946, EC 2.5.1.48). Catalysed by cystathionine gamma-synthase: metB.
Selenite => Hydrogen selenide. Hydrogen selenide + 3 NADP+ + 3 H2O <=> Selenite + 3 NADPH + 5 H+ (R03596, EC 1.8.1.9). Catalysed by thioredoxin reductase (NADPH): trxB2_2 (BCG_0019), trxB1 (BCG_1532), trxB2_1 (BCG_3971).
Methylselenic acid => Methaneselenol. 2 NADPH + 2 H+ + Methylselenic acid <=> 2 NADP+ + 2 H2O + Methaneselenol (R09372, EC 1.8.1.9). Catalysed by thioredoxin reductase (NADPH): trxB2_2, trxB1, trxB2_1.
